# Cardiolipin Biosynthesis CL(a-13:0/a-25:0/18:2(9Z,11Z)/i-22:0) (SMP0044950, PW045854)

Organism: Homo sapiens
Category: Disease

## Summary
Cardiolipin (CL) is an important component of the inner mitochondrial membrane where it constitutes about 20% of the total lipid composition. It is essential for the optimal function of numerous enzymes that are involved in mitochondrial energy metabolism. (Wikipedia) Cardiolipin biosynthesis occurs mainly in the mitochondria, but there also exists an alternative synthesis route for CDP-diacylglycerol that takes place in the endoplasmic reticulum. This second route may supplement this pathway. All membrane-localized enzymes are coloured dark green in the image. First, dihydroxyacetone phosphate (or glycerone phosphate) from glycolysis is used by the cytosolic enzyme glycerol-3-phosphate dehydrogenase [NAD(+)] to synthesize sn-glycerol 3-phosphate. Second, the mitochondrial outer membrane enzyme glycerol-3-phosphate acyltransferase esterifies an acyl-group to the sn-1 position of sn-glycerol 3-phosphate to form 1-acyl-sn-glycerol 3-phosphate (lysophosphatidic acid or LPA). Third, the enzyme 1-acyl-sn-glycerol-3-phosphate acyltransferase converts LPA into phosphatidic acid (PA or 1,2-diacyl-sn-glycerol 3-phosphate) by esterifying an acyl-group to the sn-2 position of the glycerol backbone. PA is then transferred to the inner mitochondrial membrane to continue cardiolipin synthesis. Fourth, magnesium-dependent phosphatidate cytidylyltransferase catalyzes the conversion of PA into CDP-diacylglycerol. Fifth, CDP-diacylglycerol--glycerol-3-phosphate 3-phosphatidyltransferase synthesizes phosphatidylglycerophosphate (PGP). Sixth, phosphatidylglycerophosphatase and protein-tyrosine phosphatase dephosphorylates PGP to form phosphatidylglycerol (PG). Last, cardiolipin synthase catalyzes the synthesis of cardiolipin by transferring a phosphatidyl group from a second CDP-diacylglycerol to PG. It requires a divalent metal cation cofactor. Newly synthesized cardiolipins undergo remodeling, a process carried out by the enzyme tafazzin. A mutated tafazzin gene disrupts this post-synthetic remodeling and causes Barth syndrome (BTHS), an X-linked human disease (PMID: 16973164). BTHS patients seem to lack acyl specificity and consequently, many potential cardiolipin species can exist (PMID: 16226238).

## Proteins
Phosphatidate cytidylyltransferase 2 (CDS2, O95674); Cardiolipin synthase (CRLS1, Q9UJA2); CDP-diacylglycerol--glycerol-3-phosphate 3-phosphatidyltransferase, mitochondrial (PGS1, Q32NB8); Glycerol-3-phosphate acyltransferase 1, mitochondrial (GPAM, Q9HCL2); Glycerol-3-phosphate dehydrogenase [NAD(+)], cytoplasmic (GPD1, P21695); Phosphatidylglycerophosphatase and protein-tyrosine phosphatase 1 (PTPMT1, Q8WUK0); 1-acyl-sn-glycerol-3-phosphate acyltransferase epsilon (AGPAT5, Q9NUQ2)

## Metabolites
Anteisopentacosanoyl-CoA; Anteisotridecanoyl-CoA; CDP-DG(18:2(9Z,11Z)/i-22:0); CDP-DG(a-13:0/a-25:0); CL(a-13:0/a-25:0/18:2(9Z,11Z)/i-22:0); Coenzyme A; Cytidine monophosphate; Cytidine triphosphate; Dihydroxyacetone phosphate; Glycerol 3-phosphate; Hydrogen Ion; LPA(a-13:0/0:0); NAD; NADH; PA(a-13:0/a-25:0); PG(a-13:0/a-25:0); PGP(a-13:0/a-25:0); Phosphate; Pyrophosphate; Water

## Steps
1. NADH + Dihydroxyacetone phosphate + Hydrogen Ion => NAD + Glycerol 3-phosphate; catalyst: Glycerol-3-phosphate dehydrogenase [NAD(+)], cytoplasmic (GPD1)
2. Anteisotridecanoyl-CoA + Glycerol 3-phosphate => Coenzyme A + LPA(a-13:0/0:0); catalyst: Glycerol-3-phosphate acyltransferase 1, mitochondrial (GPAM)
3. Anteisopentacosanoyl-CoA + LPA(a-13:0/0:0) => Coenzyme A + PA(a-13:0/a-25:0); catalyst: 1-acyl-sn-glycerol-3-phosphate acyltransferase epsilon (AGPAT5)
4. Cytidine triphosphate + PA(a-13:0/a-25:0) => CDP-DG(a-13:0/a-25:0) + Pyrophosphate; catalyst: Phosphatidate cytidylyltransferase 2 (CDS2); EC 2.7.7.41
5. CDP-DG(a-13:0/a-25:0) + Glycerol 3-phosphate => PGP(a-13:0/a-25:0) + Cytidine monophosphate; catalyst: CDP-diacylglycerol--glycerol-3-phosphate 3-phosphatidyltransferase, mitochondrial (PGS1); EC 2.7.8.5
6. PGP(a-13:0/a-25:0) + Water => PG(a-13:0/a-25:0) + Phosphate; catalyst: Phosphatidylglycerophosphatase and protein-tyrosine phosphatase 1 (PTPMT1)
7. CDP-DG(18:2(9Z,11Z)/i-22:0) + PG(a-13:0/a-25:0) => Cytidine monophosphate + CL(a-13:0/a-25:0/18:2(9Z,11Z)/i-22:0); catalyst: Cardiolipin synthase (CRLS1)

## Linked pathways
Glycolysis via Dihydroxyacetone phosphate

## References
PMID 16678169, PMID 21173190, PMID 22409430, PMID 18238778, PMID 16460752, PMID 24549054, PMID 7772607, PMID 14702039, PMID 17974005